Cardiolipin Biosynthesis CL(20:2(11Z,14Z)/18:1(9Z)/18:2(9Z,12Z)/18:4(6Z,9Z,12Z,15Z)) (SMP0240571)

Organism: Homo sapiens
Category: Metabolite Pathway / Metabolic

Description
Cardiolipin (CL) is an important component of the inner mitochondrial membrane where it constitutes about 20% of the total lipid composition. It is essential for the optimal function of numerous enzymes that are involved in mitochondrial energy metabolism (Wikipedia). Cardiolipin biosynthesis occurs mainly in the mitochondria, but there also exists an alternative synthesis route for CDP-diacylglycerol that takes place in the endoplasmic reticulum. This second route may supplement this pathway. All membrane-localized enzymes are coloured dark green in the image. First, dihydroxyacetone phosphate (or glycerone phosphate) from glycolysis is used by the cytosolic enzyme glycerol-3-phosphate dehydrogenase [NAD(+)] to synthesize sn-glycerol 3-phosphate. Second, the mitochondrial outer membrane enzyme glycerol-3-phosphate acyltransferase esterifies an acyl-group to the sn-1 position of sn-glycerol 3-phosphate to form 1-acyl-sn-glycerol 3-phosphate (lysophosphatidic acid or LPA). Third, the enzyme 1-acyl-sn-glycerol-3-phosphate acyltransferase converts LPA into phosphatidic acid (PA or 1,2-diacyl-sn-glycerol 3-phosphate) by esterifying an acyl-group to the sn-2 position of the glycerol backbone. PA is then transferred to the inner mitochondrial membrane to continue cardiolipin synthesis. Fourth, magnesium-dependent phosphatidate cytidylyltransferase catalyzes the conversion of PA into CDP-diacylglycerol. Fifth, CDP-diacylglycerol--glycerol-3-phosphate 3-phosphatidyltransferase synthesizes phosphatidylglycerophosphate (PGP). Sixth, phosphatidylglycerophosphatase and protein-tyrosine phosphatase dephosphorylates PGP to form phosphatidylglycerol (PG). Last, cardiolipin synthase catalyzes the synthesis of cardiolipin by transferring a phosphatidyl group from a second CDP-diacylglycerol to PG. It requires a divalent metal cation cofactor.

Proteins
Glycerol-3-phosphate dehydrogenase [NAD(+)], cytoplasmic (GPD1, P21695); 1-Acyl-sn-glycerol-3-phosphate acyltransferase epsilon (AGPAT5, Q9NUQ2); Phosphatidate cytidylyltransferase 2 (CDS2, O95674); CDP-diacylglycerol--glycerol-3-phosphate 3-phosphatidyltransferase, mitochondrial (PGS1, Q32NB8); Phosphatidylglycerophosphatase and protein-tyrosine phosphatase 1 (PTPMT1, Q8WUK0); Cardiolipin synthase (CRLS1, Q9UJA2); Glycerol-3-phosphate acyltransferase

Genes in the diagram
GPAM

Metabolites
Coenzyme A; Cytidine monophosphate; Cytidine triphosphate; Dihydroxyacetone phosphate; Eicosadienoyl-CoA; Glycerol 3-phosphate; Hydrogen Ion; LysoPA(20:2(11Z,14Z)/0:0); NAD; NADH; Oleoyl-CoA; PA(20:2(11Z,14Z)/18:1(9Z)); PG(16:0/16:0); Phosphate; Pyrophosphate; Water

Reactions among these elements
1. Dihydroxyacetone phosphate + NADH => Glycerol 3-phosphate + NAD; catalysed by Glycerol-3-phosphate dehydrogenase [NAD(+)], cytoplasmic (GPD1)
2. Eicosadienoyl-CoA + Glycerol 3-phosphate => Coenzyme A + LysoPA(20:2(11Z,14Z)/0:0); catalysed by Glycerol-3-phosphate acyltransferase (GPAM)

References
PMID 16678169, PMID 21173190, PMID 22409430, PMID 18238778, PMID 24549054, PMID 7772607, PMID 14702039, PMID 17974005